Histidine metabolism - Enterobacter cloacae ECNIH4
KEGG pathway ecln00340
Organism: Enterobacter cloacae ECNIH4 (Prokaryotes > Bacteria > Enterobacteria > Enterobacter)
The steps and any description are KEGG's general ones. This genome's genes are matched to them by orthology.
Class: Metabolism > Amino acid metabolism

## Histidine biosynthesis, PRPP => histidine (module M00026, complete in this genome)
(1) 5-Phospho-alpha-D-ribose 1-diphosphate <=> 1-(5-Phospho-D-ribosyl)-ATP. 1-(5-Phospho-D-ribosyl)-ATP + Diphosphate <=> ATP + 5-Phospho-alpha-D-ribose 1-diphosphate (R01071, EC 2.4.2.17). Catalysed by ATP phosphoribosyltransferase: hisG (ECNIH4_08150).
(2) 1-(5-Phospho-D-ribosyl)-ATP => Phosphoribosyl-AMP. 1-(5-Phospho-D-ribosyl)-ATP + H2O <=> Phosphoribosyl-AMP + Diphosphate (R04035, EC 3.6.1.31). Catalysed by phosphoribosyl-AMP cyclohydrolase / phosphoribosyl-ATP pyrophosphohydrolase: ECNIH4_08115.
(3) Phosphoribosyl-AMP => 5-(5-Phospho-D-ribosylaminoformimino)-1-(5-phosphoribosyl)-imidazole-4-carboxamide. Phosphoribosyl-AMP + H2O <=> 5-(5-Phospho-D-ribosylaminoformimino)-1-(5-phosphoribosyl)-imidazole-4-carboxamide (R04037, EC 3.5.4.19). Catalysed by phosphoribosyl-AMP cyclohydrolase / phosphoribosyl-ATP pyrophosphohydrolase: ECNIH4_08115.
(4) 5-(5-Phospho-D-ribosylaminoformimino)-1-(5-phosphoribosyl)-imidazole-4-carboxamide <=> N-(5'-Phospho-D-1'-ribulosylformimino)-5-amino-1-(5''-phospho-D-ribosyl)-4-imidazolecarboxamide (R04640, EC 5.3.1.16). Catalysed by phosphoribosylformimino-5-aminoimidazole carboxamide ribotide isomerase: ECNIH4_08125.
(5) N-(5'-Phospho-D-1'-ribulosylformimino)-5-amino-1-(5''-phospho-D-ribosyl)-4-imidazolecarboxamide => D-erythro-1-(Imidazol-4-yl)glycerol 3-phosphate. N-(5'-Phospho-D-1'-ribulosylformimino)-5-amino-1-(5''-phospho-D-ribosyl)-4-imidazolecarboxamide + L-Glutamine <=> D-erythro-1-(Imidazol-4-yl)glycerol 3-phosphate + 1-(5'-Phosphoribosyl)-5-amino-4-imidazolecarboxamide + L-Glutamate (R04558, EC 4.3.2.10). Catalysed by imidazole glycerol-phosphate synthase subunit HisF: ECNIH4_08120; imidazole glycerol-phosphate synthase subunit HisH: hisH (ECNIH4_08130).
(6) D-erythro-1-(Imidazol-4-yl)glycerol 3-phosphate => 3-(Imidazol-4-yl)-2-oxopropyl phosphate. D-erythro-1-(Imidazol-4-yl)glycerol 3-phosphate <=> 3-(Imidazol-4-yl)-2-oxopropyl phosphate + H2O (R03457, EC 4.2.1.19). Catalysed by imidazoleglycerol-phosphate dehydratase / histidinol-phosphatase: ECNIH4_08135.
(7) 3-(Imidazol-4-yl)-2-oxopropyl phosphate <=> L-Histidinol phosphate. L-Histidinol phosphate + 2-Oxoglutarate <=> 3-(Imidazol-4-yl)-2-oxopropyl phosphate + L-Glutamate (R03243, EC 2.6.1.9). Catalysed by histidinol-phosphate aminotransferase: ECNIH4_08140.
(8) L-Histidinol phosphate => L-Histidinol. L-Histidinol phosphate + H2O <=> L-Histidinol + Orthophosphate (R03013, EC 3.1.3.15). Catalysed by imidazoleglycerol-phosphate dehydratase / histidinol-phosphatase: ECNIH4_08135.
(9) L-Histidinol => L-Histidinal. L-Histidinol + NAD+ <=> L-Histidinal + NADH + H+ (R03012, EC 1.1.1.23). Catalysed by histidinol dehydrogenase: hisD (ECNIH4_08145).
(10) L-Histidinal => L-Histidine. L-Histidinal + H2O + NAD+ <=> L-Histidine + NADH + H+ (R01163, EC 1.1.1.23). Catalysed by histidinol dehydrogenase: hisD.

## Histidine degradation, histidine => N-formiminoglutamate => glutamate (module M00045, complete in this genome)
(1) L-Histidine => Urocanate. L-Histidine <=> Urocanate + Ammonia (R01168, EC 4.3.1.3). Catalysed by histidine ammonia-lyase: ECNIH4_15835.
(2) Urocanate => 4-Imidazolone-5-propanoate. 4-Imidazolone-5-propanoate <=> Urocanate + H2O (R02914, EC 4.2.1.49). Catalysed by urocanate hydratase: ECNIH4_15840.
(3) 4-Imidazolone-5-propanoate => N-Formimino-L-glutamate. 4-Imidazolone-5-propanoate + H2O <=> N-Formimino-L-glutamate (R02288, EC 3.5.2.7). Catalysed by imidazolonepropionase: ECNIH4_15855.
(4) N-Formimino-L-glutamate => N-Formyl-L-glutamate. Reaction R02286. No gene is listed for this step.
(5) N-Formyl-L-glutamate => L-Glutamate. Reaction R00525. No gene is listed for this step.
  Alternative to steps 4-5: N-Formimino-L-glutamate => L-Glutamate. N-Formimino-L-glutamate + H2O <=> L-Glutamate + Formamide (R02285, EC 3.5.3.8). Catalysed by formiminoglutamase: ECNIH4_15850.

## Further reactions
  Imidazole-4-acetaldehyde => Imidazole-4-acetate. Imidazole-4-acetaldehyde + NAD+ + H2O <=> Imidazole-4-acetate + NADH + H+ (R04065, EC 1.2.1.3). Catalysed by aldehyde dehydrogenase (NAD+): ECNIH4_19990.

## Modules complete in this genome
  Histidine biosynthesis, PRPP => histidine (M00026)
  Histidine degradation, histidine => N-formiminoglutamate => glutamate (M00045)
